KBase model GCF_000801275.2: Pentose and glucuronate interconversions
Organism: Vibrio nigripulchritudo
10 reactions and 20 genes.
The model file names no subsystems; reactions are grouped by the subsystem or pathway that their identifiers have in BiGG, VMH, KEGG or MetaCyc, so a group may be only a fragment of its pathway.

1. Xylitol:NAD+ 2-oxidoreductase (D-xylulose-forming) (rxn01385_c0), EC 1.1.1.9
   NAD + Xylitol ⇌ NADH + H+ + D-Lyxulose  (cytosol)
   Genes: VIBNI_RS22000
   KEGG R01896

2. ATP:D-xylulose 5-phosphotransferase (rxn01199_c0), EC 2.7.1.17
   ATP + D-Lyxulose ⇌ ADP + H+ + D-Xylulose5-phosphate  (cytosol)
   Genes: VIBNI_RS08035 and VIBNI_RS26905 and VIBNI_RS02395 and VIBNI_RS02385 and VIBNI_RS28200 and VIBNI_RS07205
   KEGG R01639

3. L-ribulose-5-phosphate 4-epimerase (rxn04082_c0), EC 5.1.3.4
   L-ribulose-5-phosphate ⇌ D-Xylulose5-phosphate  (cytosol)
   Genes: VIBNI_RS21995 and VIBNI_RS09010
   KEGG R05850

4. ATP:D-ribulose 5-phosphotransferase (rxn01114_c0), EC 2.7.1.16, 2.7.1.47
   ATP + D-Ribulose ⇌ ADP + H+ + D-Ribulose5-phosphate  (cytosol)
   Genes: VIBNI_RS26720
   KEGG R01526

5. UTP:alpha-D-glucose-1-phosphate uridylyltransferase (rxn00213_c0), EC 2.7.7.9
   UTP + Glucose-1-phosphate ⇌ PPi + UDP-glucose  (cytosol)
   Genes: VIBNI_RS26015 and VIBNI_RS14370
   KEGG R00289

6. D-Galacturonate aldose-ketose-isomerase (rxn01457_c0), EC 5.3.1.12
   D-Galacturonate ⇌ D-Tagaturonate  (cytosol)
   Genes: VIBNI_RS28085
   KEGG R01983

7. 2,5-dioxopentanoate:NADP+ 5-oxidoreductase (rxn00196_c0), EC 1.2.1.26, 1.2.1.3
   H2O + NADP + 2,5-Dioxopentanoate → NADPH + 2-Oxoglutarate + 2 H+  (cytosol)
   Genes: VIBNI_RS07230 and VIBNI_RS22220 and VIBNI_RS13070
   KEGG R00264

8. D-Mannonate:NAD+ 5-oxidoreductase (rxn01775_c0), EC 1.1.1.57
   NAD + D-Mannonate ⇌ NADH + H+ + D-Fructuronate  (cytosol)
   Genes: VIBNI_RS28090 and VIBNI_RS27995
   KEGG R02454

9. D-glucuronate aldose-ketose-isomerase (rxn01080_c0), EC 5.3.1.12
   Glucuronate ⇌ D-Fructuronate  (cytosol)
   Genes: VIBNI_RS28085
   KEGG R01482

10. D-mannonate hydro-lyase (rxn03885_c0), EC 4.2.1.8
   D-Mannonate → H2O + 2-keto-3-deoxygluconate  (cytosol)
   Genes: VIBNI_RS05745 and VIBNI_RS28115
   KEGG R05606

Genes: VIBNI_RS22000, VIBNI_RS08035, VIBNI_RS26905, VIBNI_RS02395, VIBNI_RS02385, VIBNI_RS28200, VIBNI_RS07205, VIBNI_RS21995, VIBNI_RS09010, VIBNI_RS26720, VIBNI_RS26015, VIBNI_RS14370, VIBNI_RS28085, VIBNI_RS07230, VIBNI_RS22220, VIBNI_RS13070, VIBNI_RS28090, VIBNI_RS27995, VIBNI_RS05745, VIBNI_RS28115